Cardiolipin Biosynthesis CL(20:5(5Z,8Z,11Z,14Z,17Z)/20:4(5Z,8Z,11Z,14Z)/16:1(9Z)/22:6(4Z,7Z,10Z,13Z,16Z,19Z)) (SMP0250701)

Organism: Homo sapiens
Category: Metabolite Pathway / Metabolic

Summary:
Cardiolipin (CL) is an important component of the inner mitochondrial membrane where it constitutes about 20% of the total lipid composition. It is essential for the optimal function of numerous enzymes that are involved in mitochondrial energy metabolism (Wikipedia). Cardiolipin biosynthesis occurs mainly in the mitochondria, but there also exists an alternative synthesis route for CDP-diacylglycerol that takes place in the endoplasmic reticulum. This second route may supplement this pathway. All membrane-localized enzymes are coloured dark green in the image. First, dihydroxyacetone phosphate (or glycerone phosphate) from glycolysis is used by the cytosolic enzyme glycerol-3-phosphate dehydrogenase [NAD(+)] to synthesize sn-glycerol 3-phosphate. Second, the mitochondrial outer membrane enzyme glycerol-3-phosphate acyltransferase esterifies an acyl-group to the sn-1 position of sn-glycerol 3-phosphate to form 1-acyl-sn-glycerol 3-phosphate (lysophosphatidic acid or LPA). Third, the enzyme 1-acyl-sn-glycerol-3-phosphate acyltransferase converts LPA into phosphatidic acid (PA or 1,2-diacyl-sn-glycerol 3-phosphate) by esterifying an acyl-group to the sn-2 position of the glycerol backbone. PA is then transferred to the inner mitochondrial membrane to continue cardiolipin synthesis. Fourth, magnesium-dependent phosphatidate cytidylyltransferase catalyzes the conversion of PA into CDP-diacylglycerol. Fifth, CDP-diacylglycerol--glycerol-3-phosphate 3-phosphatidyltransferase synthesizes phosphatidylglycerophosphate (PGP). Sixth, phosphatidylglycerophosphatase and protein-tyrosine phosphatase dephosphorylates PGP to form phosphatidylglycerol (PG). Last, cardiolipin synthase catalyzes the synthesis of cardiolipin by transferring a phosphatidyl group from a second CDP-diacylglycerol to PG. It requires a divalent metal cation cofactor.

Reactions among these elements:
1. Dihydroxyacetone phosphate + NADH => Glycerol 3-phosphate + NAD; enzyme: Glycerol-3-phosphate dehydrogenase [NAD(+)], cytoplasmic (GPD1)
2. Eicosapentaenoyl-CoA + Glycerol 3-phosphate => Coenzyme A + LysoPA(20:5(5Z,8Z,11Z,14Z,17Z)/0:0); enzyme: Glycerol-3-phosphate acyltransferase (GPAM)

Proteins:
Glycerol-3-phosphate dehydrogenase [NAD(+)], cytoplasmic (GPD1, P21695); 1-Acyl-sn-glycerol-3-phosphate acyltransferase epsilon (AGPAT5, Q9NUQ2); Phosphatidate cytidylyltransferase 2 (CDS2, O95674); CDP-diacylglycerol--glycerol-3-phosphate 3-phosphatidyltransferase, mitochondrial (PGS1, Q32NB8); Phosphatidylglycerophosphatase and protein-tyrosine phosphatase 1 (PTPMT1, Q8WUK0); Cardiolipin synthase (CRLS1, Q9UJA2); Glycerol-3-phosphate acyltransferase

Genes in the diagram:
GPAM

Metabolites:
Arachidonyl-CoA; CDP-DG(16:1(9Z)/22:6(4Z,7Z,10Z,13Z,16Z,19Z)); Coenzyme A; Cytidine monophosphate; Cytidine triphosphate; Dihydroxyacetone phosphate; Eicosapentaenoyl-CoA; Glycerol 3-phosphate; Hydrogen Ion; LysoPA(20:5(5Z,8Z,11Z,14Z,17Z)/0:0); NAD; NADH; PA(20:5(5Z,8Z,11Z,14Z,17Z)/20:4(5Z,8Z,11Z,14Z)); PG(16:0/16:0); Phosphate; Pyrophosphate; Water

References:
PMID 16678169, PMID 21173190, PMID 22409430, PMID 16460752, PMID 24549054, PMID 7772607, PMID 14702039, PMID 17974005